A KEGG organism pathway
Organism: Porphyrobacter sp. HT-58-2 (Prokaryotes > Bacteria > Alphaproteobacteria > Porphyrobacter)
Projected from a reference pathway through KEGG orthologs, so not all of it need apply to this organism.

Reactions
* Cyclohexane-1-carboxylate => trans-4-Hydroxycyclohexanecarboxylate. Cyclohexane-1-carboxylate + 2 Reduced ferredoxin + Oxygen + 2 H+ <=> trans-4-Hydroxycyclohexanecarboxylate + 2 Oxidized ferredoxin + H2O (R13327, EC 1.14.15.40). Catalysed by 3-phenylpropionate/trans-cinnamate dioxygenase ferredoxin reductase component: CHX26_02690; ferredoxin, 2Fe-2S: CHX26_06975.
* 2-Hydroxy-2,4-pentadienoate => 4-Hydroxy-2-oxopentanoate. 2-Hydroxy-2,4-pentadienoate + H2O <=> 4-Hydroxy-2-oxopentanoate (R02601, EC 4.2.1.80). Catalysed by 2-keto-4-pentenoate hydratase: CHX26_09415; 2-oxopent-4-enoate/cis-2-oxohex-4-enoate hydratase: CHX26_05320.
* 4-Hydroxy-2-oxopentanoate => Acetaldehyde + Pyruvate. Acetaldehyde + Pyruvate <=> 4-Hydroxy-2-oxopentanoate (R00750, EC 4.1.3.39). Catalysed by 4-hydroxy 2-oxovalerate aldolase: dmpG (CHX26_05330).
* Acetaldehyde <=> Acetyl-CoA. Acetaldehyde + CoA + NAD+ <=> Acetyl-CoA + NADH + H+ (R00228, EC 1.2.1.10). Catalysed by acetaldehyde dehydrogenase: CHX26_05325.
* 3-Oxoadipyl-CoA => Succinyl-CoA + Acetyl-CoA. Succinyl-CoA + Acetyl-CoA <=> CoA + 3-Oxoadipyl-CoA (R00829, EC 2.3.1.16). Catalysed by acetyl-CoA acyltransferase: CHX26_05255, CHX26_06710, CHX26_09765.
* Pimeloyl-CoA => 6-Carboxyhex-2-enoyl-CoA. Pimeloyl-CoA + NAD+ <=> 6-Carboxyhex-2-enoyl-CoA + NADH + H+ (R05311, EC 1.3.1.62). Catalysed by pimeloyl-CoA dehydrogenase large subunit: CHX26_06510; pimeloyl-CoA dehydrogenase small subunit: CHX26_06515.
* 3-Oxopimeloyl-CoA => Glutaryl-CoA. 3-Oxopimeloyl-CoA + CoA <=> Glutaryl-CoA + Acetyl-CoA (R05586, EC 2.3.1.16). Catalysed by acetyl-CoA acyltransferase: CHX26_05255, CHX26_06710, CHX26_09765.
* Glutaryl-CoA => Crotonoyl-CoA. Glutaryl-CoA + Electron-transferring flavoprotein <=> Crotonoyl-CoA + Reduced electron-transferring flavoprotein + CO2 (R02488, EC 1.3.8.6). Catalysed by glutaryl-CoA dehydrogenase: CHX26_13755.
* Crotonoyl-CoA => (S)-3-Hydroxybutanoyl-CoA. (S)-3-Hydroxybutanoyl-CoA <=> Crotonoyl-CoA + H2O (R03026, EC 4.2.1.17). Catalysed by enoyl-CoA hydratase: CHX26_00315.
* (S)-3-Hydroxybutanoyl-CoA => Acetoacetyl-CoA. (S)-3-Hydroxybutanoyl-CoA + NADP+ <=> Acetoacetyl-CoA + NADPH + H+ (R01976, EC 1.1.1.157). Catalysed by 3-hydroxybutyryl-CoA dehydrogenase: CHX26_01615.
* Acetoacetyl-CoA => Acetyl-CoA. 2 Acetyl-CoA <=> CoA + Acetoacetyl-CoA (R00238, EC 2.3.1.16, 2.3.1.9). Catalysed by acetyl-CoA C-acetyltransferase: CHX26_05255, CHX26_06710, CHX26_09765, CHX26_03245, CHX26_04380, CHX26_04385, CHX26_11465.

The pathway described above: Benzoate degradation - Porphyrobacter sp. HT-58-2
KEGG pathway phz00362
Class: Metabolism > Xenobiotics biodegradation and metabolism
